Citric Acid Cycle in an organism or community that the file does not name
Subsystem of SRR9220527.asm1 (Gibbons-Lab/2021_microbiome_course_data), a genome-scale metabolic model of an organism or community that the file does not name. It holds 9 reactions and 7 genes.
The model file names no subsystems; reactions are grouped by the subsystem or pathway that their identifiers have in BiGG, VMH, KEGG or MetaCyc, so a group may be only a fragment of its pathway.

1. 2-Oxogluterate dehydrogenase, EC 1.2.1.52, 1.2.4.2, 1.8.1.4, 2.3.1.61
   2-Oxoglutarate + CoA + NAD+ => CO2 + NADH + Succinyl-CoA  (cytosol)
   Genes: k141_43_49 or k141_43_50 or (k141_30_158 and k141_43_50) or (k141_43_49 and k141_43_50)

2. FRD, EC 1.3.5.1
   FADH2 + Fumarate => FAD + Succinate  (cytosol)
   Genes: k141_20_323

3. Fumarate reductase
   Fumarate + Menaquinol 8 => Menaquinone 8 + Succinate  (cytosol)
   Genes: k141_20_323

4. Fumarate reductase, EC 1.3.99.1
   2-Demethylmenaquinol 8 + Fumarate => 2-Demethylmenaquinone 8 + Succinate  (cytosol)
   Genes: k141_20_323

5. Malate dehydrogenase, EC 1.1.1.299, 1.1.1.37
   L-Malate + NAD+ <=> H+ + NADH + Oxaloacetate  (cytosol)
   Genes: k141_15_121

6. Citrate synthase, EC 2.3.3.1, 2.3.3.16, 2.3.3.3
   Acetyl-CoA + H2O + Oxaloacetate => Citrate + CoA + H+  (cytosol)

7. Aconitate hydratase, EC 4.2.1.3
   Citrate <=> Isocitrate  (cytosol)

8. 2 oxoglutarate decarboxylase, EC 4.1.1.71
   2-Oxoglutarate + H+ => CO2 + Succinic semialdehyde  (cytosol)
   Genes: k141_0_172 or k141_15_183

9. Succinate dehydrogenase, EC 1.3.5.1
   FADH2 + Fumarate => FAD + Succinate  (cytosol)
   Genes: k141_20_323